A KEGG organism pathway
Organism: Arthrobacter sp. Hiyo4 (Prokaryotes > Bacteria > Actinomycetota > Arthrobacter)
Derived from the reference map by orthology, which does not show that the pathway is active here.

## Reaction sequence 1
Step 1: beta-D-Glucose 6-phosphate => D-Glucono-1,5-lactone 6-phosphate. beta-D-Glucose 6-phosphate + NADP+ <=> D-Glucono-1,5-lactone 6-phosphate + NADPH + H+ (R02736, EC 1.1.1.363, 1.1.1.49). Catalysed by glucose-6-phosphate 1-dehydrogenase: AHiyo4_23110, AHiyo4_29260. Alternatively: beta-D-Glucose 6-phosphate + NAD+ <=> D-Glucono-1,5-lactone 6-phosphate + NADH + H+ (R10907, EC 1.1.1.363). Catalysed by glucose-6-phosphate 1-dehydrogenase: AHiyo4_23110, AHiyo4_29260.
Step 2: D-Glucono-1,5-lactone 6-phosphate => 6-Phospho-D-gluconate. D-Glucono-1,5-lactone 6-phosphate + H2O <=> 6-Phospho-D-gluconate (R02035, EC 3.1.1.31). Catalysed by 6-phosphogluconolactonase: AHiyo4_23080.
Step 3: 6-Phospho-D-gluconate => D-Ribulose 5-phosphate. 6-Phospho-D-gluconate + NADP+ <=> D-Ribulose 5-phosphate + CO2 + NADPH + H+ (R01528, EC 1.1.1.44). Catalysed by 6-phosphogluconate dehydrogenase: AHiyo4_00460, AHiyo4_28730. Alternatively: 6-Phospho-D-gluconate + NAD+ <=> D-Ribulose 5-phosphate + CO2 + NADH + H+ (R10221, EC 1.1.1.343). Catalysed by 6-phosphogluconate dehydrogenase: AHiyo4_00460, AHiyo4_28730.
Step 4: D-Ribulose 5-phosphate <=> D-Xylulose 5-phosphate (R01529, EC 5.1.3.1). Catalysed by ribulose-phosphate 3-epimerase: AHiyo4_20580.
Step 5: From the product of step 3: D-Ribulose 5-phosphate <=> D-Ribose 5-phosphate. D-Ribose 5-phosphate <=> D-Ribulose 5-phosphate (R01056, EC 5.3.1.6). Catalysed by ribose 5-phosphate isomerase B: AHiyo4_49350.
Step 6: D-Ribose 5-phosphate + D-Xylulose 5-phosphate <=> Sedoheptulose 7-phosphate + D-Glyceraldehyde 3-phosphate. Sedoheptulose 7-phosphate + D-Glyceraldehyde 3-phosphate <=> D-Ribose 5-phosphate + D-Xylulose 5-phosphate (R01641, EC 2.2.1.1). Catalysed by transketolase: AHiyo4_23150, AHiyo4_49380.
Step 7: Sedoheptulose 7-phosphate + D-Glyceraldehyde 3-phosphate <=> D-Erythrose 4-phosphate + D-Fructose 6-phosphate (R08575, EC 2.2.1.2). Catalysed by transaldolase: AHiyo4_23140.
Step 8: D-Erythrose 4-phosphate + D-Xylulose 5-phosphate <=> D-Fructose 6-phosphate + D-Glyceraldehyde 3-phosphate. D-Fructose 6-phosphate + D-Glyceraldehyde 3-phosphate <=> D-Erythrose 4-phosphate + D-Xylulose 5-phosphate (R01067, EC 2.2.1.1). Catalysed by transketolase: AHiyo4_23150, AHiyo4_49380.
Step 9: D-Fructose 6-phosphate <=> alpha-D-Glucose 6-phosphate. alpha-D-Glucose 6-phosphate <=> D-Fructose 6-phosphate (R13199, EC 5.3.1.9). Catalysed by glucose-6-phosphate isomerase: AHiyo4_23120.
Step 10: alpha-D-Glucose 6-phosphate <=> beta-D-Glucose 6-phosphate (R02739, EC 5.3.1.9). Catalysed by glucose-6-phosphate isomerase: AHiyo4_23120.

## Reaction sequence 2
Step 1: alpha-D-Glucose => alpha-D-Glucose 6-phosphate. ATP + alpha-D-Glucose <=> ADP + alpha-D-Glucose 6-phosphate (R01786, EC 2.7.1.2). Catalysed by glucokinase: AHiyo4_18670. Alternatively: Polyphosphate + alpha-D-Glucose <=> Polyphosphate + alpha-D-Glucose 6-phosphate (R02189, EC 2.7.1.63). Catalysed by polyphosphate glucokinase: AHiyo4_19260.
Step 2: alpha-D-Glucose 6-phosphate <=> D-Fructose 6-phosphate. Reaction R13199 (AHiyo4_23120), as in step 9 of reaction sequence 1.
Step 3: D-Fructose 6-phosphate => D-Fructose 1,6-bisphosphate. ATP + D-Fructose 6-phosphate <=> ADP + D-Fructose 1,6-bisphosphate (R00756, EC 2.7.1.11). Catalysed by ATP-dependent phosphofructokinase / diphosphate-dependent phosphofructokinase: AHiyo4_37010.
Step 4: D-Fructose 1,6-bisphosphate <=> Glycerone phosphate + D-Glyceraldehyde 3-phosphate (R01068, EC 4.1.2.13). Catalysed by fructose-bisphosphate aldolase, class II: AHiyo4_05820.
Step 5: Glycerone phosphate <=> D-Glyceraldehyde 3-phosphate. D-Glyceraldehyde 3-phosphate <=> Glycerone phosphate (R01015, EC 5.3.1.1). Catalysed by triosephosphate isomerase (TIM): AHiyo4_23050.
Step 6: D-Glyceraldehyde 3-phosphate <=> 3-Phospho-D-glyceroyl phosphate. D-Glyceraldehyde 3-phosphate + Orthophosphate + NAD+ <=> 3-Phospho-D-glyceroyl phosphate + NADH + H+ (R01061, EC 1.2.1.12). Catalysed by glyceraldehyde 3-phosphate dehydrogenase (phosphorylating): AHiyo4_28640.
Step 7: 3-Phospho-D-glyceroyl phosphate <=> 3-Phospho-D-glycerate. ATP + 3-Phospho-D-glycerate <=> ADP + 3-Phospho-D-glyceroyl phosphate (R01512, EC 2.7.2.3). Catalysed by phosphoglycerate kinase: AHiyo4_23040.
Step 8: 3-Phospho-D-glycerate <=> 2-Phospho-D-glycerate. 2-Phospho-D-glycerate <=> 3-Phospho-D-glycerate (R01518, EC 5.4.2.11). Catalysed by 2,3-bisphosphoglycerate-dependent phosphoglycerate mutase: AHiyo4_08010.
Step 9: 2-Phospho-D-glycerate <=> Phosphoenolpyruvate. 2-Phospho-D-glycerate <=> Phosphoenolpyruvate + H2O (R00658, EC 4.2.1.11). Catalysed by enolase 1/2/3: AHiyo4_13390.
Step 10: Phosphoenolpyruvate => Pyruvate. ATP + Pyruvate <=> ADP + Phosphoenolpyruvate (R00200, EC 2.7.1.40). Catalysed by pyruvate kinase: AHiyo4_20930.

## Reaction sequence 3
Step 1: 2-Oxoglutarate + Enzyme N6-(lipoyl)lysine => [Dihydrolipoyllysine-residue succinyltransferase] S-succinyldihydrolipoyllysine. 2-Oxoglutarate + Thiamin diphosphate <=> 3-Carboxy-1-hydroxypropyl-ThPP + CO2 (R00621, EC 1.2.4.2). Catalysed by multifunctional 2-oxoglutarate metabolism enzyme: AHiyo4_31640. Then: 3-Carboxy-1-hydroxypropyl-ThPP + Enzyme N6-(lipoyl)lysine <=> [Dihydrolipoyllysine-residue succinyltransferase] S-succinyldihydrolipoyllysine + Thiamin diphosphate (R03316, EC 1.2.4.2). Catalysed by multifunctional 2-oxoglutarate metabolism enzyme: AHiyo4_31640. Alternatively: 2-Oxoglutarate + Enzyme N6-(lipoyl)lysine <=> [Dihydrolipoyllysine-residue succinyltransferase] S-succinyldihydrolipoyllysine + CO2 (R01700, EC 1.2.4.2). Catalysed by multifunctional 2-oxoglutarate metabolism enzyme: AHiyo4_31640.
Step 2: [Dihydrolipoyllysine-residue succinyltransferase] S-succinyldihydrolipoyllysine => Succinyl-CoA + Enzyme N6-(dihydrolipoyl)lysine. Succinyl-CoA + Enzyme N6-(dihydrolipoyl)lysine <=> CoA + [Dihydrolipoyllysine-residue succinyltransferase] S-succinyldihydrolipoyllysine (R02570, EC 2.3.1.61). Catalysed by multifunctional 2-oxoglutarate metabolism enzyme: AHiyo4_31640.
Step 3: Enzyme N6-(dihydrolipoyl)lysine => Enzyme N6-(lipoyl)lysine. Enzyme N6-(dihydrolipoyl)lysine + NAD+ <=> Enzyme N6-(lipoyl)lysine + NADH + H+ (R07618, EC 1.8.1.4). Catalysed by dihydrolipoyl dehydrogenase: AHiyo4_19580.
Step 4: Succinyl-CoA <=> Succinate. ATP + Succinate + CoA <=> ADP + Orthophosphate + Succinyl-CoA (R00405, EC 6.2.1.5). Catalysed by succinyl-CoA synthetase alpha subunit: AHiyo4_09230; succinyl-CoA synthetase beta subunit: AHiyo4_09220.
Step 5: Succinate <=> Fumarate. Quinone + Succinate <=> Hydroquinone + Fumarate (R02164, EC 1.3.5.1). Catalysed by succinate dehydrogenase flavoprotein subunit: AHiyo4_13130; succinate dehydrogenase iron-sulfur subunit: AHiyo4_13120; succinate dehydrogenase cytochrome b subunit: AHiyo4_13150; succinate dehydrogenase membrane anchor subunit: AHiyo4_13140.
Step 6: Fumarate <=> (S)-Malate. (S)-Malate <=> Fumarate + H2O (R01082, EC 4.2.1.2). Catalysed by fumarate hydratase, class II: AHiyo4_13790.
Step 7: (S)-Malate => Oxaloacetate. (S)-Malate + Quinone <=> Oxaloacetate + Hydroquinone (R00361, EC 1.1.5.4). Catalysed by malate dehydrogenase (quinone): AHiyo4_30170.

## Reaction sequence 4
Step 1: Glycine + Lipoylprotein <=> [Protein]-S8-aminomethyldihydrolipoyllysine + CO2 (R03425, EC 1.4.4.2). Catalysed by glycine cleavage system P protein (glycine dehydrogenase): AHiyo4_08520.
Step 2: [Protein]-S8-aminomethyldihydrolipoyllysine + Tetrahydrofolate <=> Dihydrolipoylprotein + 5,10-Methylenetetrahydrofolate + Ammonia (R04125, EC 2.1.2.10). Catalysed by glycine cleavage system T protein (aminomethyltransferase): AHiyo4_40690.
Step 3: Dihydrolipoylprotein => Lipoylprotein. Dihydrolipoylprotein + NAD+ <=> Lipoylprotein + NADH + H+ (R03815, EC 1.8.1.4). Catalysed by dihydrolipoyl dehydrogenase: AHiyo4_19580.
Step 4: From the substrate of step 2: Glycine + Tetrahydrofolate => Ammonia + 5,10-Methylenetetrahydrofolate. Glycine + Tetrahydrofolate + NAD+ <=> 5,10-Methylenetetrahydrofolate + Ammonia + CO2 + NADH + H+ (R01221, EC 1.4.1.27). Catalysed by glycine cleavage system P protein (glycine dehydrogenase): AHiyo4_08520; dihydrolipoyl dehydrogenase: AHiyo4_19580; glycine cleavage system T protein (aminomethyltransferase): AHiyo4_40690; glycine cleavage system H protein: AHiyo4_18530, AHiyo4_40680.

## Reaction sequence 5
Step 1: 3-Phospho-D-glycerate => 3-Phosphonooxypyruvate. 3-Phospho-D-glycerate + NAD+ <=> 3-Phosphonooxypyruvate + NADH + H+ (R01513, EC 1.1.1.95). Catalysed by D-3-phosphoglycerate dehydrogenase / 2-oxoglutarate reductase: AHiyo4_30000.
Step 2: 3-Phosphonooxypyruvate => O-Phospho-L-serine. O-Phospho-L-serine + 2-Oxoglutarate <=> 3-Phosphonooxypyruvate + L-Glutamate (R04173, EC 2.6.1.52). Catalysed by phosphoserine aminotransferase: AHiyo4_08840.
Step 3: O-Phospho-L-serine => L-Serine. O-Phospho-L-serine + H2O <=> L-Serine + Orthophosphate (R00582, EC 3.1.3.3). Catalysed by phosphoserine phosphatase: AHiyo4_23510.

## Reaction sequence 6
Step 1: L-Serine => O-Acetyl-L-serine. L-Serine + Acetyl-CoA <=> O-Acetyl-L-serine + CoA (R00586, EC 2.3.1.30). Catalysed by serine O-acetyltransferase: AHiyo4_28710.
Step 2: O-Acetyl-L-serine + Hydrogen sulfide => L-Cysteine. O-Acetyl-L-serine + Hydrogen sulfide <=> L-Cysteine + Acetate (R00897, EC 2.5.1.47). Catalysed by cysteine synthase: AHiyo4_28700.

## Reaction sequence 7
Step 1: Acetyl-CoA <=> Acetyl phosphate. Acetyl-CoA + Orthophosphate <=> CoA + Acetyl phosphate (R00230, EC 2.3.1.8). Catalysed by phosphate acetyltransferase: AHiyo4_40980.
Step 2: Acetyl phosphate <=> Acetate. ATP + Acetate <=> ADP + Acetyl phosphate (R00315, EC 2.7.2.1). Catalysed by acetate kinase: AHiyo4_40940.

## Reaction sequence 8 (genes listed for only part of it)
Step 1: CO2 + D-Ribulose 1,5-bisphosphate => 3-Phospho-D-glycerate. Reaction R00024. No gene is listed for this step.
Step 2: 3-Phospho-D-glycerate <=> 3-Phospho-D-glyceroyl phosphate. Reaction R01512 (AHiyo4_23040), as in step 7 of reaction sequence 2.
Step 3: 3-Phospho-D-glyceroyl phosphate <=> D-Glyceraldehyde 3-phosphate. Reaction R01061 (AHiyo4_28640), as in step 6 of reaction sequence 2.
Step 4: D-Glyceraldehyde 3-phosphate <=> Glycerone phosphate. Reaction R01015 (AHiyo4_23050), as in step 5 of reaction sequence 2.
Step 5: D-Glyceraldehyde 3-phosphate + Glycerone phosphate <=> D-Fructose 1,6-bisphosphate. Reaction R01068 (AHiyo4_05820), as in step 4 of reaction sequence 2.
Step 6: D-Fructose 1,6-bisphosphate => D-Fructose 6-phosphate. D-Fructose 1,6-bisphosphate + H2O <=> D-Fructose 6-phosphate + Orthophosphate (R00762, EC 3.1.3.11). Catalysed by fructose-1,6-bisphosphatase II: AHiyo4_13820.
Step 7: D-Fructose 6-phosphate + D-Glyceraldehyde 3-phosphate <=> D-Erythrose 4-phosphate + D-Xylulose 5-phosphate. Reaction R01067 (AHiyo4_23150, AHiyo4_49380), as in step 8 of reaction sequence 1.
Step 8: D-Erythrose 4-phosphate + Glycerone phosphate => Sedoheptulose 1,7-bisphosphate. Sedoheptulose 1,7-bisphosphate <=> Glycerone phosphate + D-Erythrose 4-phosphate (R01829, EC 4.1.2.13). Catalysed by fructose-bisphosphate aldolase, class II: AHiyo4_05820.
Step 9: From the product of step 7: D-Erythrose 4-phosphate + D-Fructose 6-phosphate <=> Sedoheptulose 7-phosphate + D-Glyceraldehyde 3-phosphate. Reaction R08575 (AHiyo4_23140), as in step 7 of reaction sequence 1.
Step 10: From the product of step 8: Sedoheptulose 1,7-bisphosphate => Sedoheptulose 7-phosphate. Reaction R01845. No gene is listed for this step.
Step 11: Sedoheptulose 7-phosphate + D-Glyceraldehyde 3-phosphate <=> D-Ribose 5-phosphate + D-Xylulose 5-phosphate. Reaction R01641 (AHiyo4_23150, AHiyo4_49380), as in step 6 of reaction sequence 1.
Step 12: D-Ribose 5-phosphate <=> D-Ribulose 5-phosphate. Reaction R01056 (AHiyo4_49350), as in step 5 of reaction sequence 1.
Step 13: From the product of step 11: D-Xylulose 5-phosphate <=> D-Ribulose 5-phosphate. Reaction R01529 (AHiyo4_20580), as in step 4 of reaction sequence 1.
Step 14: D-Ribulose 5-phosphate => D-Ribulose 1,5-bisphosphate. Reaction R01523. No gene is listed for this step.

## Reaction sequence 9 (genes listed for only part of it)
Step 1: Acetyl-CoA + Oxaloacetate <=> Citrate. Citrate + CoA <=> Acetyl-CoA + H2O + Oxaloacetate (R00351, EC 2.3.3.1, 2.3.3.5). Catalysed by citrate synthase: AHiyo4_34130; 2-methylcitrate synthase: AHiyo4_18240.
Step 2: Citrate => cis-Aconitate. Reaction R01325. No gene is listed for this step.
Step 3: cis-Aconitate => Isocitrate. Reaction R01900. No gene is listed for this step.
Step 4: Isocitrate => Glyoxylate. Isocitrate <=> Succinate + Glyoxylate (R00479, EC 4.1.3.1). Catalysed by isocitrate/methylisocitrate lyase: AHiyo4_06510.
Step 5: Acetyl-CoA + Glyoxylate <=> (S)-Malate. (S)-Malate + CoA <=> Acetyl-CoA + H2O + Glyoxylate (R00472, EC 2.3.3.9). Catalysed by malate synthase: AHiyo4_44130, AHiyo4_44370.
Step 6: (S)-Malate <=> Oxaloacetate. Reaction R00342. No gene is listed for this step.

## Further reactions
  Propanoyl-CoA => (S)-Methylmalonyl-CoA. ATP + Propanoyl-CoA + HCO3- <=> ADP + Orthophosphate + (S)-Methylmalonyl-CoA (R01859, EC 6.4.1.3). Catalysed by propionyl-CoA carboxylase beta subunit: AHiyo4_14930.
  Crotonoyl-CoA <=> (S)-3-Hydroxybutanoyl-CoA. (S)-3-Hydroxybutanoyl-CoA <=> Crotonoyl-CoA + H2O (R03026, EC 4.2.1.150). Catalysed by short-chain-enoyl-CoA hydratase: AHiyo4_41160.
  Acetoacetyl-CoA <=> Acetyl-CoA. 2 Acetyl-CoA <=> CoA + Acetoacetyl-CoA (R00238, EC 2.3.1.9). Catalysed by acetyl-CoA C-acetyltransferase: AHiyo4_05470, AHiyo4_23360, AHiyo4_36770, AHiyo4_48100.
  Hydrogen peroxide => Oxygen. 2 Hydrogen peroxide <=> Oxygen + 2 H2O (R00009, EC 1.11.1.6). Catalysed by catalase: AHiyo4_38390.
  Glycine => L-Serine. 5,10-Methylenetetrahydrofolate + Glycine + H2O <=> Tetrahydrofolate + L-Serine (R00945, EC 2.1.2.1). Catalysed by glycine hydroxymethyltransferase: AHiyo4_02140, AHiyo4_12980, AHiyo4_40670.
  (S)-Malate <=> Pyruvate. (S)-Malate + NAD+ <=> Pyruvate + CO2 + NADH + H+ (R00214, EC 1.1.1.38). Catalysed by malate dehydrogenase (oxaloacetate-decarboxylating): AHiyo4_44120, AHiyo4_49770.
  Formate + Tetrahydrofolate => 10-Formyltetrahydrofolate. Tetrahydrofolate + Formate + ATP <=> ADP + Orthophosphate + 10-Formyltetrahydrofolate (R00943, EC 6.3.4.3). Catalysed by formate--tetrahydrofolate ligase: AHiyo4_35640.
  10-Formyltetrahydrofolate => 5,10-Methenyltetrahydrofolate. 5,10-Methenyltetrahydrofolate + H2O <=> 10-Formyltetrahydrofolate + H+ (R01655, EC 3.5.4.9). Catalysed by methylenetetrahydrofolate dehydrogenase (NADP+) / methenyltetrahydrofolate cyclohydrolase: AHiyo4_00910, AHiyo4_02050, AHiyo4_13000; methenyltetrahydrofolate cyclohydrolase: AHiyo4_02060.
  5,10-Methenyltetrahydrofolate => 5,10-Methylenetetrahydrofolate. 5,10-Methylenetetrahydrofolate + NADP+ <=> 5,10-Methenyltetrahydrofolate + NADPH (R01220, EC 1.5.1.5). Catalysed by methylenetetrahydrofolate dehydrogenase (NADP+) / methenyltetrahydrofolate cyclohydrolase: AHiyo4_00910, AHiyo4_02050, AHiyo4_13000.
  5,10-Methylenetetrahydrofolate => 5-Methyltetrahydrofolate. 5-Methyltetrahydrofolate + NAD+ <=> 5,10-Methylenetetrahydrofolate + NADH + H+ (R07168, EC 1.5.1.54). Catalysed by methylenetetrahydrofolate reductase (NADH): AHiyo4_02020.
  3-Oxopropanoate => Acetyl-CoA. 3-Oxopropanoate + CoA + NAD+ <=> Acetyl-CoA + CO2 + NADH + H+ (R00705, EC 1.2.1.18, 1.2.1.27). Catalysed by malonate-semialdehyde dehydrogenase (acetylating) / methylmalonate-semialdehyde dehydrogenase: AHiyo4_01070, AHiyo4_05270, AHiyo4_09340, AHiyo4_15700.
  3-Oxopropanoate => Acetyl-CoA. 3-Oxopropanoate + CoA + NADP+ <=> Acetyl-CoA + CO2 + NADPH + H+ (R00706, EC 1.2.1.18). Catalysed by malonate-semialdehyde dehydrogenase (acetylating) / methylmalonate-semialdehyde dehydrogenase: AHiyo4_01070, AHiyo4_05270, AHiyo4_09340, AHiyo4_15700.
  D-Ribose 5-phosphate <=> 5-Phospho-alpha-D-ribose 1-diphosphate. ATP + D-Ribose 5-phosphate <=> AMP + 5-Phospho-alpha-D-ribose 1-diphosphate (R01049, EC 2.7.6.1). Catalysed by ribose-phosphate pyrophosphokinase: AHiyo4_14360.
  2-Methylcitrate => (Z)-But-2-ene-1,2,3-tricarboxylate. 2-Methylcitrate <=> (Z)-But-2-ene-1,2,3-tricarboxylate + H2O (R04424, EC 4.2.1.79). Catalysed by 2-methylcitrate dehydratase: AHiyo4_18280.
  Pyruvate => Acetyl-CoA. Pyruvate + CoA + NAD+ <=> Acetyl-CoA + CO2 + NADH + H+ (R00209, EC 1.2.1.104). Catalysed by pyruvate dehydrogenase E1 component: AHiyo4_28920; dihydrolipoyl dehydrogenase: AHiyo4_19580.
  2-Oxoglutarate => Succinyl-CoA. 2-Oxoglutarate + CoA + NAD+ <=> Succinyl-CoA + CO2 + NADH + H+ (R08549, EC 1.2.1.105). Catalysed by dihydrolipoyl dehydrogenase: AHiyo4_19580; multifunctional 2-oxoglutarate metabolism enzyme: AHiyo4_31640.
  alpha-D-Glucose 6-phosphate <=> beta-D-Fructose 6-phosphate (R02740, EC 5.3.1.9). Catalysed by glucose-6-phosphate isomerase: AHiyo4_23120.
  L-Serine => Ammonia + Pyruvate. L-Serine <=> Pyruvate + Ammonia (R00220, EC 4.3.1.17, 4.3.1.19). Catalysed by L-serine dehydratase: AHiyo4_02200, AHiyo4_40660; threonine dehydratase: AHiyo4_13640.
  Formaldehyde => Formate. Formaldehyde + NAD+ + H2O <=> Formate + NADH + H+ (R00604, EC 1.2.1.46). Catalysed by glutathione-independent formaldehyde dehydrogenase: AHiyo4_10720.

## Other genes on the map
  AHiyo4_18250: probable methylisocitrate lyase 1 [K03417; EC 4.1.3.30]

The pathway described above: Carbon metabolism - Arthrobacter sp. Hiyo4
KEGG pathway arty01200
Class: Pathway map

## Modules complete in this genome
  Serine biosynthesis, glycerate-3P => serine (M00020)
  Cysteine biosynthesis, serine => cysteine (M00021)
  Citrate cycle, second carbon oxidation, 2-oxoglutarate => oxaloacetate (M00011)
  Glycolysis, core module involving three-carbon compounds (M00002)
  Pentose phosphate pathway (Pentose phosphate cycle) (M00004)
  PRPP biosynthesis, ribose-5P => PRPP (M00005)
  Pentose phosphate pathway, oxidative phase, glucose-6P => ribulose-5P (M00006)
  Glycolysis (Embden-Meyerhof pathway), glucose => pyruvate (M00001)
  Pentose phosphate pathway, non-oxidative phase, fructose-6P => ribose-5P (M00007)
  Glycine cleavage system (M00621)
  Phosphate acetyltransferase-acetate kinase pathway, acetyl-CoA => acetate (M00579)
